698955.3 (emmamglass/bacterialvaginosis_interactions): Folate biosynthesis
Organism: Gardnerella vaginalis 55152
8 reactions and 5 genes.
The model file names no subsystems; reactions are grouped by the subsystem or pathway that their identifiers have in BiGG, VMH, KEGG or MetaCyc, so a group may be only a fragment of its pathway.
Identifiers like ful:C4N20_06915 are KEGG genes, often of other species, which seem to stand in for this genome's matching genes.

reaction | equation | compartment | EC | gene rule | PMID
Gtp 8,9-Hydrolase | H2O + GTP -> Formamidopyrimidine nucleoside triphosphate + H+ | cytosol | 3.5.4.16 | ful:C4N20_06915 | -
Formamidopyrimidine Nucleoside Triphosphate Amidohydrolase | H2O + Formamidopyrimidine nucleoside triphosphate <-> Formate + 2,5-Diaminopyrimidine nucleoside triphosphate + H+ | cytosol | 3.5.4.16 | ful:C4N20_06915 | -
2,5-Diaminopyrimidine Nucleoside Triphosphate Mutase | 2,5-Diaminopyrimidine nucleoside triphosphate <-> 2,5-Diamino-6-(5'-triphosphoryl-3',4'-trihydroxy-2'-oxopentyl)- amino-4-oxopyrimidine | cytosol | 3.5.4.16 | ful:C4N20_06915 | -
2-Amino-4-Hydroxy-6-(Erythro-1,2,3-Trihydroxypropyl) Dihydropteridine Triphosphate Hydrolase | 2,5-Diamino-6-(5'-triphosphoryl-3',4'-trihydroxy-2'-oxopentyl)- amino-4-oxopyrimidine -> 7,8-Dihydroneopterin 3'-triphosphate + H2O | cytosol | 3.5.4.16 | ful:C4N20_06915 | -
Aminodeoxychorismate Synthase | L-Glutamine + Chorismate <-> L-Glutamate + ADC | cytosol | 2.6.1.85 | rha:RHA1_ro06665 or hco:LOKO_02855 | -
7,8-dihydrofolate synthetase | Dihydropteroate + ATP + L-Glutamate -> ADP + Phosphate + H+ + Dihydrofolate | cytosol | 6.3.2.12, 6.3.2.17 | gvg:HMPREF0421_21186 | -
Dihydroneopterin Aldolase | Dihydroneopterin <-> Glycolaldehyde + 6-hydroxymethyl dihydropterin | cytosol | 4.1.2.25 | gvg:HMPREF0421_20443 | -
2-amino-4-hydroxy-6-hydroxymethyldihydropteridine diphosphokinase | 6-hydroxymethyl dihydropterin + ATP <-> 2-Amino-4-hydroxy-6-hydroxymethyl-7-8-dihydropteridinediphosphate + AMP + 2 H+ | cytosol | 2.7.6.3 | gvg:HMPREF0421_20443 | -